One subsystem of blankName (saracardoso/Metabolic_Models), a genome-scale metabolic model of Homo sapiens: 59 reactions and 22 genes.

- CMP-N-acetylneuraminate + l2fn2m2masn → CMP + H+ + keratan sulfate I biosynthesis, precursor 1 in the Golgi apparatus. MAR07335 (EC 2.4.99.6), encoded by ST3GAL4 or ST3GAL3. MetaNetX MNXR104124. Closed in the default model.
- keratan sulfate I biosynthesis, precursor 1 + UDP-N-acetylglucosamine → H+ + keratan sulfate I biosynthesis, precursor 2 + UDP in the Golgi apparatus. MAR07336, encoded by B3GNT7 or B3GNT2 or B4GAT1 or QTGAL or B3GNT4 or B3GNT8 or B3GNT3. MetaNetX MNXR95518. Closed in the default model.
- keratan sulfate I biosynthesis, precursor 2 + UDP-galactose → H+ + keratan sulfate I biosynthesis, precursor 3 + UDP in the Golgi apparatus. MAR07337, encoded by B4GALT1 or B4GALT2 or B4GALT5 or B4GALT3. MetaNetX MNXR99818. Closed in the default model.
- keratan sulfate I biosynthesis, precursor 3 + UDP-N-acetylglucosamine → H+ + keratan sulfate I biosynthesis, precursor 4 + UDP in the Golgi apparatus. MAR07338, encoded by B3GNT7 or B3GNT2 or B4GAT1 or QTGAL or B3GNT4 or B3GNT8 or B3GNT3. MetaNetX MNXR95519. Closed in the default model.
- keratan sulfate I biosynthesis, precursor 4 + PAPS → H+ + keratan sulfate I biosynthesis, precursor 5 + PAP in the Golgi apparatus. MAR07339 (EC 2.8.2.-), encoded by CHST5 or CHST4 or CHST2 or CHST6. MetaNetX MNXR104203. Closed in the default model.
- keratan sulfate I biosynthesis, precursor 5 + UDP-galactose → H+ + keratan sulfate I biosynthesis, precursor 6 + UDP in the Golgi apparatus. MAR07340, encoded by B4GALT1 or B4GALT2 or B4GALT5 or B4GALT3. MetaNetX MNXR99819. Closed in the default model.
- keratan sulfate I biosynthesis, precursor 6 + UDP-N-acetylglucosamine → H+ + keratan sulfate I biosynthesis, precursor 7 + UDP in the Golgi apparatus. MAR07341, encoded by B3GNT7 or B3GNT2 or B4GAT1 or QTGAL or B3GNT4 or B3GNT8 or B3GNT3. MetaNetX MNXR95520. Closed in the default model.
- keratan sulfate I biosynthesis, precursor 7 + PAPS → H+ + keratan sulfate I biosynthesis, precursor 8 + PAP in the Golgi apparatus. MAR07342 (EC 2.8.2.-), encoded by CHST5 or CHST4 or CHST2 or CHST6. MetaNetX MNXR104204. Closed in the default model.
- keratan sulfate I biosynthesis, precursor 8 + UDP-galactose → H+ + keratan sulfate I biosynthesis, precursor 9 + UDP in the Golgi apparatus. MAR07343, encoded by B4GALT1 or B4GALT2 or B4GALT5 or B4GALT3. MetaNetX MNXR99820. Closed in the default model.
- keratan sulfate I biosynthesis, precursor 9 + UDP-N-acetylglucosamine → H+ + keratan sulfate I biosynthesis, precursor 10 + UDP in the Golgi apparatus. MAR07344, encoded by B3GNT7 or B3GNT2 or B4GAT1 or QTGAL or B3GNT4 or B3GNT8 or B3GNT3. MetaNetX MNXR95521. Closed in the default model.
- keratan sulfate I biosynthesis, precursor 10 + PAPS → H+ + keratan sulfate I biosynthesis, precursor 11 + PAP in the Golgi apparatus. MAR07345 (EC 2.8.2.-), encoded by CHST5 or CHST4 or CHST2 or CHST6. MetaNetX MNXR104205. Closed in the default model.
- keratan sulfate I biosynthesis, precursor 11 + UDP-galactose → H+ + keratan sulfate I biosynthesis, precursor 12 + UDP in the Golgi apparatus. MAR07346, encoded by B4GALT1 or B4GALT2 or B4GALT5 or B4GALT3. MetaNetX MNXR99821. Closed in the default model.
- keratan sulfate I biosynthesis, precursor 12 + UDP-N-acetylglucosamine → H+ + keratan sulfate I biosynthesis, precursor 13 + UDP in the Golgi apparatus. MAR07347, encoded by B3GNT7 or B3GNT2 or B4GAT1 or QTGAL or B3GNT4 or B3GNT8 or B3GNT3. MetaNetX MNXR95522. Closed in the default model.
- keratan sulfate I biosynthesis, precursor 13 + PAPS → H+ + keratan sulfate I biosynthesis, precursor 14 + PAP in the Golgi apparatus. MAR07348 (EC 2.8.2.-), encoded by CHST5 or CHST4 or CHST2 or CHST6. MetaNetX MNXR104206. Closed in the default model.
- keratan sulfate I biosynthesis, precursor 14 + UDP-galactose → H+ + keratan sulfate I biosynthesis, precursor 15 + UDP in the Golgi apparatus. MAR07349, encoded by B4GALT1 or B4GALT2 or B4GALT5 or B4GALT3. MetaNetX MNXR99802. Closed in the default model.
- keratan sulfate I biosynthesis, precursor 15 + UDP-N-acetylglucosamine → H+ + keratan sulfate I biosynthesis, precursor 16 + UDP in the Golgi apparatus. MAR07350, encoded by B3GNT7 or B3GNT2 or B4GAT1 or QTGAL or B3GNT4 or B3GNT8 or B3GNT3. MetaNetX MNXR95523. Closed in the default model.
- keratan sulfate I biosynthesis, precursor 16 + PAPS → H+ + keratan sulfate I biosynthesis, precursor 17 + PAP in the Golgi apparatus. MAR07351 (EC 2.8.2.-), encoded by CHST5 or CHST4 or CHST2 or CHST6. MetaNetX MNXR104207. Closed in the default model.
- keratan sulfate I biosynthesis, precursor 17 + UDP-galactose → H+ + keratan sulfate I biosynthesis, precursor 18 + UDP in the Golgi apparatus. MAR07352, encoded by B4GALT1 or B4GALT2 or B4GALT5 or B4GALT3. MetaNetX MNXR99803. Closed in the default model.
- keratan sulfate I biosynthesis, precursor 18 + UDP-N-acetylglucosamine → H+ + keratan sulfate I biosynthesis, precursor 19 + UDP in the Golgi apparatus. MAR07353, encoded by B3GNT7 or B3GNT2 or B4GAT1 or QTGAL or B3GNT4 or B3GNT8 or B3GNT3. MetaNetX MNXR95506. Closed in the default model.
- keratan sulfate I biosynthesis, precursor 19 + PAPS → H+ + keratan sulfate I biosynthesis, precursor 20 + PAP in the Golgi apparatus. MAR07354 (EC 2.8.2.-), encoded by CHST5 or CHST4 or CHST2 or CHST6. MetaNetX MNXR104208. Closed in the default model.
- keratan sulfate I biosynthesis, precursor 20 + UDP-galactose → H+ + keratan sulfate I biosynthesis, precursor 21 + UDP in the Golgi apparatus. MAR07355, encoded by B4GALT1 or B4GALT2 or B4GALT5 or B4GALT3. MetaNetX MNXR99804. Closed in the default model.
- keratan sulfate I biosynthesis, precursor 21 + UDP-N-acetylglucosamine → H+ + keratan sulfate I biosynthesis, precursor 22 + UDP in the Golgi apparatus. MAR07356, encoded by B3GNT7 or B3GNT2 or B4GAT1 or QTGAL or B3GNT4 or B3GNT8 or B3GNT3. MetaNetX MNXR95507. Closed in the default model.
- keratan sulfate I biosynthesis, precursor 22 + PAPS → H+ + keratan sulfate I biosynthesis, precursor 23 + PAP in the Golgi apparatus. MAR07357 (EC 2.8.2.-), encoded by CHST5 or CHST4 or CHST2 or CHST6. MetaNetX MNXR104184. Closed in the default model.
- keratan sulfate I biosynthesis, precursor 23 + UDP-galactose → H+ + keratan sulfate I biosynthesis, precursor 24 + UDP in the Golgi apparatus. MAR07358, encoded by B4GALT1 or B4GALT2 or B4GALT5 or B4GALT3. MetaNetX MNXR99805. Closed in the default model.
- keratan sulfate I biosynthesis, precursor 24 + UDP-N-acetylglucosamine → H+ + keratan sulfate I biosynthesis, precursor 25 + UDP in the Golgi apparatus. MAR07359, encoded by B3GNT7 or B3GNT2 or B4GAT1 or QTGAL or B3GNT4 or B3GNT8 or B3GNT3. MetaNetX MNXR95508. Closed in the default model.
- keratan sulfate I biosynthesis, precursor 25 + PAPS → H+ + keratan sulfate I biosynthesis, precursor 26 + PAP in the Golgi apparatus. MAR07360 (EC 2.8.2.-), encoded by CHST5 or CHST4 or CHST2 or CHST6. MetaNetX MNXR104185. Closed in the default model.
- keratan sulfate I biosynthesis, precursor 26 + UDP-galactose → H+ + keratan sulfate I biosynthesis, precursor 27 + UDP in the Golgi apparatus. MAR07361, encoded by B4GALT1 or B4GALT2 or B4GALT5 or B4GALT3. MetaNetX MNXR99806. Closed in the default model.
- keratan sulfate I biosynthesis, precursor 27 + UDP-N-acetylglucosamine → H+ + keratan sulfate I biosynthesis, precursor 28 + UDP in the Golgi apparatus. MAR07362, encoded by B3GNT7 or B3GNT2 or B4GAT1 or QTGAL or B3GNT4 or B3GNT8 or B3GNT3. MetaNetX MNXR95509. Closed in the default model.
- keratan sulfate I biosynthesis, precursor 28 + PAPS → H+ + keratan sulfate I biosynthesis, precursor 29 + PAP in the Golgi apparatus. MAR07363 (EC 2.8.2.-), encoded by CHST5 or CHST4 or CHST2 or CHST6. MetaNetX MNXR104186. Closed in the default model.
- keratan sulfate I biosynthesis, precursor 29 + UDP-galactose → H+ + keratan sulfate I biosynthesis, precursor 30 + UDP in the Golgi apparatus. MAR07364, encoded by B4GALT1 or B4GALT2 or B4GALT5 or B4GALT3. MetaNetX MNXR99807. Closed in the default model.
- keratan sulfate I biosynthesis, precursor 30 + UDP-N-acetylglucosamine → H+ + keratan sulfate I biosynthesis, precursor 31 + UDP in the Golgi apparatus. MAR07365, encoded by B3GNT7 or B3GNT2 or B4GAT1 or QTGAL or B3GNT4 or B3GNT8 or B3GNT3. MetaNetX MNXR95510. Closed in the default model.
- keratan sulfate I biosynthesis, precursor 31 + PAPS → H+ + keratan sulfate I biosynthesis, precursor 32 + PAP in the Golgi apparatus. MAR07366 (EC 2.8.2.-), encoded by CHST5 or CHST4 or CHST2 or CHST6. MetaNetX MNXR104187. Closed in the default model.
- keratan sulfate I biosynthesis, precursor 32 + UDP-galactose → H+ + keratan sulfate I biosynthesis, precursor 33 + UDP in the Golgi apparatus. MAR07367, encoded by B4GALT1 or B4GALT2 or B4GALT5 or B4GALT3. MetaNetX MNXR99808. Closed in the default model.
- keratan sulfate I biosynthesis, precursor 33 + UDP-N-acetylglucosamine → H+ + keratan sulfate I biosynthesis, precursor 34 + UDP in the Golgi apparatus. MAR07368, encoded by B3GNT7 or B3GNT2 or B4GAT1 or QTGAL or B3GNT4 or B3GNT8 or B3GNT3. MetaNetX MNXR95511. Closed in the default model.
- keratan sulfate I biosynthesis, precursor 34 + PAPS → H+ + keratan sulfate I biosynthesis, precursor 35 + PAP in the Golgi apparatus. MAR07369 (EC 2.8.2.-), encoded by CHST5 or CHST4 or CHST2 or CHST6. MetaNetX MNXR104188. Closed in the default model.
- keratan sulfate I biosynthesis, precursor 35 + UDP-galactose → H+ + keratan sulfate I biosynthesis, precursor 36 + UDP in the Golgi apparatus. MAR07370, encoded by B4GALT1 or B4GALT2 or B4GALT5 or B4GALT3. MetaNetX MNXR99809. Closed in the default model.
- keratan sulfate I biosynthesis, precursor 36 + PAPS → H+ + keratan sulfate I + PAP in the Golgi apparatus. MAR07371 (EC 2.8.2.17, 2.8.2.21), encoded by CHST3 or CHST7 or CHST1. MetaNetX MNXR104189. Closed in the default model.
- CMP-N-acetylneuraminate + core 2 → CMP + H+ + keratan sulfate II biosynthesis, precursor 1 in the Golgi apparatus. MAR07442 (EC 2.4.99.4), encoded by ST3GAL1 or ST3GAL4 or ST3GAL2. MetaNetX MNXR104123.
- keratan sulfate II biosynthesis, precursor 1 + UDP-galactose → H+ + keratan sulfate II biosynthesis, precursor 2 + UDP in the Golgi apparatus. MAR07443, encoded by B4GALT1 or B4GALT2 or B4GALT5 or B4GALT3. MetaNetX MNXR99814.
- keratan sulfate II biosynthesis, precursor 2 + UDP-N-acetylglucosamine → H+ + keratan sulfate II biosynthesis, precursor 3 + UDP in the Golgi apparatus. MAR07444, encoded by B3GNT7 or B3GNT2 or B4GAT1 or QTGAL or B3GNT4 or B3GNT8 or B3GNT3. MetaNetX MNXR95515.
- keratan sulfate II biosynthesis, precursor 3 + UDP-galactose → H+ + keratan sulfate II biosynthesis, precursor 4 + UDP in the Golgi apparatus. MAR07445, encoded by B4GALT1 or B4GALT2 or B4GALT5 or B4GALT3. MetaNetX MNXR99815.
- keratan sulfate II biosynthesis, precursor 4 + UDP-N-acetylglucosamine → H+ + keratan sulfate II biosynthesis, precursor 5 + UDP in the Golgi apparatus. MAR07446, encoded by B3GNT7 or B3GNT2 or B4GAT1 or QTGAL or B3GNT4 or B3GNT8 or B3GNT3. MetaNetX MNXR95516.
- keratan sulfate II biosynthesis, precursor 5 + PAPS → H+ + keratan sulfate II biosynthesis, precursor 6 + PAP in the Golgi apparatus. MAR07447 (EC 2.8.2.-), encoded by CHST5 or CHST4 or CHST2 or CHST6. MetaNetX MNXR104194.
- keratan sulfate II biosynthesis, precursor 6 + UDP-galactose → H+ + keratan sulfate II biosynthesis, precursor 7 + UDP in the Golgi apparatus. MAR07448, encoded by B4GALT1 or B4GALT2 or B4GALT5 or B4GALT3. MetaNetX MNXR99816.
- keratan sulfate II biosynthesis, precursor 7 + UDP-N-acetylglucosamine → H+ + keratan sulfate II biosynthesis, precursor 8 + UDP in the Golgi apparatus. MAR07449, encoded by B3GNT7 or B3GNT2 or B4GAT1 or QTGAL or B3GNT4 or B3GNT8 or B3GNT3. MetaNetX MNXR95517.
- keratan sulfate II biosynthesis, precursor 8 + PAPS → H+ + keratan sulfate II biosynthesis, precursor 9 + PAP in the Golgi apparatus. MAR07450 (EC 2.8.2.-), encoded by CHST5 or CHST4 or CHST2 or CHST6. MetaNetX MNXR104201.
- keratan sulfate II biosynthesis, precursor 9 + UDP-galactose → H+ + keratan sulfate II biosynthesis, precursor 10 + UDP in the Golgi apparatus. MAR07451, encoded by B4GALT1 or B4GALT2 or B4GALT5 or B4GALT3. MetaNetX MNXR99817.
- keratan sulfate II biosynthesis, precursor 10 + PAPS → H+ + keratan sulfate II (core 2-linked) + PAP in the Golgi apparatus. MAR07452 (EC 2.8.2.17, 2.8.2.21), encoded by CHST3 or CHST7 or CHST1. MetaNetX MNXR104202.
- core 4 + 2 UDP-galactose → 2 H+ + keratan sulfate II (core 4-linked), biosynthesis, precursor 1 + 2 UDP in the Golgi apparatus. MAR07471, encoded by B4GALT1 or B4GALT2 or B4GALT5 or B4GALT3. MetaNetX MNXR99810.
- CMP-N-acetylneuraminate + keratan sulfate II (core 4-linked), biosynthesis, precursor 1 → CMP + H+ + keratan sulfate II (core 4-linked), biosynthesis, precursor 2 in the Golgi apparatus. MAR07472 (EC 2.4.99.4), encoded by ST3GAL1 or ST3GAL4 or ST3GAL2. MetaNetX MNXR104125.
- keratan sulfate II (core 4-linked), biosynthesis, precursor 2 + UDP-N-acetylglucosamine → H+ + keratan sulfate II (core 4-linked), biosynthesis, precursor 3 + UDP in the Golgi apparatus. MAR07473, encoded by B3GNT7 or B3GNT2 or B4GAT1 or QTGAL or B3GNT4 or B3GNT8 or B3GNT3. MetaNetX MNXR95512.
- keratan sulfate II (core 4-linked), biosynthesis, precursor 3 + UDP-galactose → H+ + keratan sulfate II (core 4-linked), biosynthesis, precursor 4 + UDP in the Golgi apparatus. MAR07474, encoded by B4GALT1 or B4GALT2 or B4GALT5 or B4GALT3. MetaNetX MNXR99811.
- keratan sulfate II (core 4-linked), biosynthesis, precursor 4 + UDP-N-acetylglucosamine → H+ + keratan sulfate II (core 4-linked), biosynthesis, precursor 5 + UDP in the Golgi apparatus. MAR07475, encoded by B3GNT7 or B3GNT2 or B4GAT1 or QTGAL or B3GNT4 or B3GNT8 or B3GNT3. MetaNetX MNXR95513.
- keratan sulfate II (core 4-linked), biosynthesis, precursor 5 + PAPS → H+ + keratan sulfate II (core 4-linked), biosynthesis, precursor 6 + PAP in the Golgi apparatus. MAR07476 (EC 2.8.2.-), encoded by CHST5 or CHST4 or CHST2 or CHST6. MetaNetX MNXR104190.
- keratan sulfate II (core 4-linked), biosynthesis, precursor 6 + UDP-galactose → H+ + keratan sulfate II (core 4-linked), biosynthesis, precursor 7 + UDP in the Golgi apparatus. MAR07477, encoded by B4GALT1 or B4GALT2 or B4GALT5 or B4GALT3. MetaNetX MNXR99812.
- keratan sulfate II (core 4-linked), biosynthesis, precursor 7 + UDP-N-acetylglucosamine → H+ + keratan sulfate II (core 4-linked), biosynthesis, precursor 8 + UDP in the Golgi apparatus. MAR07478, encoded by B3GNT7 or B3GNT2 or B4GAT1 or QTGAL or B3GNT4 or B3GNT8 or B3GNT3. MetaNetX MNXR95514.
- keratan sulfate II (core 4-linked), biosynthesis, precursor 8 + PAPS → H+ + keratan sulfate II (core 4-linked), biosynthesis, precursor 9 + PAP in the Golgi apparatus. MAR07479 (EC 2.8.2.-), encoded by CHST5 or CHST4 or CHST2 or CHST6. MetaNetX MNXR104191.
- keratan sulfate II (core 4-linked), biosynthesis, precursor 9 + UDP-galactose → H+ + keratan sulfate II (core 4-linked), biosynthesis, precursor 10 + UDP in the Golgi apparatus. MAR07480, encoded by B4GALT1 or B4GALT2 or B4GALT5 or B4GALT3. MetaNetX MNXR99813.
- keratan sulfate II (core 4-linked), biosynthesis, precursor 10 + PAPS → H+ + keratan sulfate II (core 4-linked) + PAP in the Golgi apparatus. MAR07481 (EC 2.8.2.17, 2.8.2.21), encoded by CHST3 or CHST7 or CHST1. MetaNetX MNXR104192.

Subsystem: Keratan sulfate biosynthesis